One subsystem of 2015_08_04_model (marichards/methanococcus), a genome-scale metabolic model of an organism or community that the file does not name: 4 reactions and 9 genes.

1. Dihydrolipoamide:NAD+ oxidoreductase, EC 1.8.1.4
   NAD + Dihydrolipoamide <=> H + NADH + Lipoamide  (cytosol)
   Genes: mmp1332

2. (S)-Malate hydro-lyase, EC 4.2.1.2
   L-Malate <=> Fumarate + H2O  (cytosol)
   Genes: mmp0130 or mmp1548

3. Succinate:CoA ligase (ADP-forming), EC 6.2.1.4, 6.2.1.5
   CoA + Succinate + ATP <=> Phosphate + ADP + Succinyl-CoA  (cytosol)
   Genes: mmp1105 and mmp0955

4. 2-oxoglutarate synthase (rev), EC 1.2.7.3
   H + CO2 + Reducedferredoxin + Succinyl-CoA <=> CoA + 2-Oxoglutarate + Oxidizedferredoxin  (cytosol)
   Genes: mmp1687 and mmp1316 and mmp0003 and mmp1315

Genes: mmp1332, mmp0130, mmp1548, mmp1105, mmp0955, mmp1687, mmp1316, mmp0003, mmp1315

Subsystem: TCA Cycle